Glycine, serine and threonine metabolism in Akkermansia muciniphila
Subsystem of 239935.2189 (emmamglass/ProbioticsAndWomensHealth), a genome-scale metabolic model of Akkermansia muciniphila. It holds 24 reactions and 23 genes.
The model file names no subsystems; reactions are grouped by the subsystem or pathway that their identifiers have in BiGG, VMH, KEGG or MetaCyc, so a group may be only a fragment of its pathway.
Identifiers like amu:Amuc_1384 are KEGG genes, often of other species, which seem to stand in for this genome's matching genes.

1. Cdp-Diacylglycerol:L-Serine 3-Phosphatidyltransferase (rxn06044_c), EC 2.7.8.8
   L-Serine + CDP-diacylglycerol <-> CMP + H+ + ps_BS  (cytosol)
   Genes: amu:Amuc_1384

2. Rxn0-5234.M.Chlamyexp.L-Allo-Threonine (rxn38981_c), EC 4.1.2.48, 4.1.2.49, 4.1.2.5
   L-Allothreonine <-> Glycine + Acetaldehyde  (cytosol)
   Genes: amu:Amuc_1162

3. Acetyl-Coa:Glycine C-Acetyltransferase (rxn35211_c), EC 2.3.1.29
   Acetyl-CoA + Glycine <-> L-2-Amino-acetoacetate + CoA  (cytosol)
   Genes: amu:Amuc_0077

4. L-Threonine:NAD+ oxidoreductase (rxn33043_c), EC 1.1.1.103
   NAD + L-Threonine <-> NADH + H+ + L-2-Amino-acetoacetate  (cytosol)
   Genes: amu:Amuc_0233

5. Threonine Aldolase (rxn35214_c), EC 4.1.2.5
   L-Threonine <-> Glycine + Acetaldehyde  (cytosol)
   Genes: amu:Amuc_1162

6. Glycine-Cleavage Complex (Lipoylprotein), Mitochondrial (rxn30384_c), EC 1.4.4.2
   Lipoylprotein + Glycine + H+ <-> S-Aminomethyldihydrolipoylprotein + CO2  (cytosol)
   Genes: amu:Amuc_0448

7. S-Aminomethyldihydrolipoylprotein:(6S)-Tetrahydrofolate Aminomethyltransferase (Ammonia-Forming) (rxn06600_c), EC 2.1.2.10
   Tetrahydrofolate + S-Aminomethyldihydrolipoylprotein <-> NH3 + 5-10-Methylenetetrahydrofolate + Dihydrolipolprotein  (cytosol)
   Genes: amu:Amuc_0446

8. 5,10-Methylenetetrahydrofolate:glycine hydroxymethyltransferase (rxn38130_c), EC 2.1.2.1
   L-Serine + Tetrahydrofolate <-> H2O + Glycine + 5-10-Methylenetetrahydrofolate  (cytosol)
   Genes: amu:Amuc_1630

9. Glycine Transaminase (rxn35212_c), EC 2.6.1.4, 2.6.1.44
   L-Glutamate + Glyoxalate <-> 2-Oxoglutarate + Glycine  (cytosol)
   Genes: bon:A361_17515

10. L-2,4-diaminobutyrate:2-oxoglutarate 4-aminotransferase (rxn04786_c), EC 2.6.1.-, 2.6.1.76
   L-Glutamate + L-Aspartate4-semialdehyde <-> 2-Oxoglutarate + L-2,4-Diaminobutyrate  (cytosol)
   Genes: scu:SCE1572_25070

11. N2-acetyl-L-2,4-diaminobutanoate amidohydrolase (rxn16642_c), EC 3.5.1.-, 3.5.1.125
   H2O + (2S)-2-acetamido-4-aminobutanoate <-> Acetate + L-2,4-Diaminobutyrate  (cytosol)
   Genes: daa:AKL17_0185

12. Serine--Glyoxylate Aminotransferase (rxn33134_c), EC 2.6.1.45
   Glyoxalate + L-Serine <-> Hydroxypyruvate + Glycine  (cytosol)
   Genes: bon:A361_17515

13. Serine--Pyruvate Aminotransferase (rxn33642_c), EC 2.6.1.51
   Pyruvate + L-Serine <-> L-Alanine + Hydroxypyruvate  (cytosol)
   Genes: bon:A361_17515

14. dihydrolipoylprotein:NAD+ oxidoreductase (rxn30386_c), EC 1.8.1.4
   Dihydrolipolprotein + NAD <-> NADH + H+ + Lipoylprotein  (cytosol)
   Genes: amu:Amuc_1689

15. Tryptophan Synthase (rxn33994_c), EC 4.2.1.20
   L-Serine + Indoleglycerol phosphate <-> H2O + L-Tryptophan + Glyceraldehyde3-phosphate  (cytosol)
   Genes: amu:Amuc_1700 or amu:Amuc_1536 or amu:Amuc_1535

16. Creatine amidinohydrolase (rxn01142_c), EC 3.5.3.3
   Creatine + H2O -> Sarcosine + Urea  (cytosol)
   Genes: rsq:Rsph17025_2498

17. L-Serine Ammonia-Lyase (rxn32961_c), EC 4.2.1.13, 4.3.1.17, 4.3.1.19
   L-Serine -> NH3 + Pyruvate  (cytosol)
   Genes: amu:Amuc_1268 or amu:Amuc_0585

18. L-serine dehydratase (rxn30143_c), EC 4.3.1.19
   L-Threonine -> NH3 + 2-Oxobutyrate  (cytosol)
   Genes: amu:Amuc_0585

19. Aspartate Kinase (rxn27724_c), EC 2.7.2.4
   ATP + L-Aspartate <-> ADP + 4-Phospho-L-aspartate  (cytosol)
   Genes: amu:Amuc_1965

20. Aspartate-Semialdehyde Dehydrogenase (rxn33374_c), EC 1.2.1.11
   4-Phospho-L-aspartate + NADPH + H+ <-> L-Aspartate4-semialdehyde + NADP + Phosphate  (cytosol)
   Genes: amu:Amuc_1265 or kci:CKCE_0405

21. Homoserine Dehydrogenase (rxn27933_c), EC 1.1.1.3
   NAD + L-Homoserine <-> NADH + H+ + L-Aspartate4-semialdehyde  (cytosol)
   Genes: amu:Amuc_1964

22. Homoserine Dehydrogenase (rxn27932_c), EC 1.1.1.3
   NADP + L-Homoserine <-> NADPH + H+ + L-Aspartate4-semialdehyde  (cytosol)
   Genes: amu:Amuc_1964

23. R09800 (rxn16641_c), EC 3.5.4.44
   Ectoine + H2O <-> (2S)-2-acetamido-4-aminobutanoate  (cytosol)
   Genes: bfd:NCTC4823_03395

24. Phosphoglycerate Dehydrogenase (rxn31801_c), EC 1.1.1.95
   NAD + 3-Phosphoglycerate <-> 3-Phosphonooxypyruvate + NADH + H+  (cytosol)
   Genes: amu:Amuc_0705

Genes: daa:AKL17_0185, amu:Amuc_0077, amu:Amuc_1265, kci:CKCE_0405, amu:Amuc_1384, amu:Amuc_1162, amu:Amuc_1700, amu:Amuc_1536, amu:Amuc_1535, scu:SCE1572_25070, amu:Amuc_0448, rsq:Rsph17025_2498, amu:Amuc_1630, amu:Amuc_0233, amu:Amuc_1268, amu:Amuc_0585, amu:Amuc_1965, amu:Amuc_1964, bon:A361_17515, amu:Amuc_1689, bfd:NCTC4823_03395, amu:Amuc_0446, amu:Amuc_0705